Butanoate metabolism in Escherichia coli PA11
Subsystem of AGORA2 Escherichia coli PA11, a genome-scale metabolic model of Escherichia coli PA11, version 2.01. It holds 8 reactions and 7 genes.

reaction | equation | compartment | EC | gene rule | PMID
(S)-3-Hydroxybutanoyl-coa[c] 3-epimerase | (S)-3-hydroxybutanoyl-CoA(4-) <-> (R)-3-hydroxybutanoyl-CoA(4-) | cytosol | 5.1.2.3 | BB94_RS02570 or BB94_RS10115 | -
Acetyl-CoA:acetoacetyl-CoA transferase, reversible | Acetoacetyl-CoA + Acetate <-> Acetoacetate + Acetyl-CoA | cytosol | 2.8.3.8 | BB94_RS13725 and BB94_RS13725 | -
Acetyl-CoA:butyrate-CoA transferase, reversible | Acetate + Butanoyl-CoA <-> Acetyl-CoA + Butyrate | cytosol | 2.8.3.8 | BB94_RS13725 and BB94_RS13725 | -
glutaryl-CoA dehydrogenase | FAD + glutaryl-CoA(5-) + H+ -> crotonoyl-CoA(4-) + CO2 + FADH2 | cytosol | 1.3.8.6 | - | -
acyl-CoA dehydrogenase (butanoyl-CoA) | crotonoyl-CoA(4-) + H+ + NADH <-> Butanoyl-CoA + NAD+ | cytosol | 1.3.8.1 | BB94_RS21640 | -
malate decarboxylating oxidoreductase (decarboxylating) | D-Malate + NAD+ -> CO2 + NADH + Pyruvate | cytosol | 1.1.1.83 | BB94_RS13190 and BB94_RS13190 | -
succinate-semialdehyde dehydrogenase (NAD), reversible | H2O + NAD+ + Succinic semialdehyde <-> 2 H+ + NADH + Succinate | cytosol | 1.2.1.16, 1.2.1.24 | BB94_RS14415 | -
succinate-semialdehyde dehydrogenase (NADP), reversible | H2O + NADP+ + Succinic semialdehyde <-> 2 H+ + NADPH + Succinate | cytosol | 1.2.1.16 | BB94_RS08550 | -

Genes: BB94_RS02570, BB94_RS10115, BB94_RS13725, BB94_RS21640, BB94_RS13190, BB94_RS14415, BB94_RS08550